Citric Acid Cycle in an organism or community that the file does not name
Subsystem of D2M02 (sirno/niche_expansion_data), a genome-scale metabolic model of an organism or community that the file does not name. It holds 10 reactions and 15 genes.
The model file names no subsystems; reactions are grouped by the subsystem or pathway that their identifiers have in BiGG, VMH, KEGG or MetaCyc, so a group may be only a fragment of its pathway.

1. Fumarase, EC 4.2.1.2
   Fumarate + H2O ⇌ L-Malate  (cytosol)
   Genes: SEED_fig_6666666_304731_peg_1033 or SEED_fig_6666666_304731_peg_1064

2. Malate dehydrogenase, EC 1.1.1.37
   L-Malate + NAD+ ⇌ H+ + NADH + Oxaloacetate  (cytosol)
   Genes: SEED_fig_6666666_304731_peg_210

3. Citrate synthase, EC 2.3.3.3
   Acetyl-CoA + H2O + Oxaloacetate → Citrate + CoA + H+  (cytosol)
   Genes: SEED_fig_6666666_304731_peg_2871

4. Aconitase, EC 4.2.1.3
   Citrate ⇌ Isocitrate  (cytosol)
   Genes: SEED_fig_6666666_304731_peg_2082 or SEED_fig_6666666_304731_peg_610

5. Aconitase (half-reaction B, Isocitrate hydro-lyase), EC 4.2.1.3
   Cis-Aconitate + H2O ⇌ Isocitrate  (cytosol)
   Genes: SEED_fig_6666666_304731_peg_2082 or SEED_fig_6666666_304731_peg_610

6. Isocitrate dehydrogenase (NADP), EC 1.1.1.42
   Isocitrate + NADP+ ⇌ 2-Oxoglutarate + CO2 + NADPH  (cytosol)
   Genes: SEED_fig_6666666_304731_peg_2621

7. 2-Oxogluterate dehydrogenase, EC 2.3.1.61
   2-Oxoglutarate + CoA + NAD+ → CO2 + NADH + Succinyl-CoA  (cytosol)
   Genes: (SEED_fig_6666666_304731_peg_2087 and SEED_fig_6666666_304731_peg_2876) or (SEED_fig_6666666_304731_peg_2087 and SEED_fig_6666666_304731_peg_2876 and SEED_fig_6666666_304731_peg_2877)

8. Succinyl-CoA synthetase (ADP-forming), EC 6.2.1.5
   ATP + CoA + Succinate ⇌ ADP + Phosphate + Succinyl-CoA  (cytosol)
   Genes: SEED_fig_6666666_304731_peg_2878 and SEED_fig_6666666_304731_peg_2879

9. Aconitase (half-reaction A, Citrate hydro-lyase), EC 4.2.1.3
   Citrate ⇌ Cis-Aconitate + H2O  (cytosol)
   Genes: SEED_fig_6666666_304731_peg_2082 or SEED_fig_6666666_304731_peg_610

10. Succinate dehydrogenase, EC 1.3.5.1
   FADH2 + Fumarate → FAD + Succinate  (cytosol)
   Genes: SEED_fig_6666666_304731_peg_2872 or (SEED_fig_6666666_304731_peg_2872 and SEED_fig_6666666_304731_peg_2874 and SEED_fig_6666666_304731_peg_2875)